One subsystem of Carnobacterium_maltaromaticum_A40_bc84_testmultiplegenomes (TheMEMOLab/SalmonMicrobialGenomeAtlas_SMGA), a genome-scale metabolic model of Carnobacterium maltaromaticum: 121 reactions and 244 genes (part 2 of 2).
The model file names no subsystems; reactions are grouped by the subsystem or pathway that their identifiers have in BiGG, VMH, KEGG or MetaCyc, so a group may be only a fragment of its pathway.

- H+ [extracellular space] + Hypoxanthine [extracellular space] ⇌ H+ [cytosol] + Hypoxanthine [cytosol]. TRANS RXNBWI 115572cemaizeexpHYPOXANTHINE, encoded by Carnobacterium_maltaromaticum_A40_bc84__testmultiplegenomes.RAST.CDS.1268 or (Carnobacterium_maltaromaticum_A40_bc84__testmultiplegenomes.RAST.CDS.3154 or Carnobacterium_maltaromaticum_A40_bc84__testmultiplegenomes.RAST.CDS.3155).
- H+ [extracellular space] + Xanthine [extracellular space] ⇌ H+ [cytosol] + Xanthine [cytosol]. TRANS RXN 206ce (EC 2.A.40.-.-), encoded by Carnobacterium_maltaromaticum_A40_bc84__testmultiplegenomes.RAST.CDS.1004.
- 2 H+ [cytosol] + Sodium [extracellular space] ⇌ 2 H+ [extracellular space] + Sodium [cytosol]. TRANS RXNBWI 115525cemaizeexpNA plus, encoded by (Carnobacterium_maltaromaticum_A40_bc84__testmultiplegenomes.RAST.CDS.2405 or Carnobacterium_maltaromaticum_A40_bc84__testmultiplegenomes.RAST.CDS.2700 or Carnobacterium_maltaromaticum_A40_bc84__testmultiplegenomes.RAST.CDS.3621 or Carnobacterium_maltaromaticum_A40_bc84__testmultiplegenomes.RAST.CDS.463 or Carnobacterium_maltaromaticum_A40_bc84__testmultiplegenomes.RAST.CDS.2699 or Carnobacterium_maltaromaticum_A40_bc84__testmultiplegenomes.RAST.CDS.464) or (Carnobacterium_maltaromaticum_A40_bc84__testmultiplegenomes.RAST.CDS.463 or Carnobacterium_maltaromaticum_A40_bc84__testmultiplegenomes.RAST.CDS.2699 or Carnobacterium_maltaromaticum_A40_bc84__testmultiplegenomes.RAST.CDS.464 or Carnobacterium_maltaromaticum_A40_bc84__testmultiplegenomes.RAST.CDS.2700 or Carnobacterium_maltaromaticum_A40_bc84__testmultiplegenomes.RAST.CDS.3621 or Carnobacterium_maltaromaticum_A40_bc84__testmultiplegenomes.RAST.CDS.2405) or (Carnobacterium_maltaromaticum_A40_bc84__testmultiplegenomes.RAST.CDS.750 or Carnobacterium_maltaromaticum_A40_bc84__testmultiplegenomes.RAST.CDS.749 or Carnobacterium_maltaromaticum_A40_bc84__testmultiplegenomes.RAST.CDS.751 or Carnobacterium_maltaromaticum_A40_bc84__testmultiplegenomes.RAST.CDS.752) or Carnobacterium_maltaromaticum_A40_bc84__testmultiplegenomes.RAST.CDS.4112 or Carnobacterium_maltaromaticum_A40_bc84__testmultiplegenomes.RAST.CDS.4113 or (Carnobacterium_maltaromaticum_A40_bc84__testmultiplegenomes.RAST.CDS.4110 or Carnobacterium_maltaromaticum_A40_bc84__testmultiplegenomes.RAST.CDS.4111) or (Carnobacterium_maltaromaticum_A40_bc84__testmultiplegenomes.RAST.CDS.763 or Carnobacterium_maltaromaticum_A40_bc84__testmultiplegenomes.RAST.CDS.762) or (Carnobacterium_maltaromaticum_A40_bc84__testmultiplegenomes.RAST.CDS.1368 or Carnobacterium_maltaromaticum_A40_bc84__testmultiplegenomes.RAST.CDS.249) or Carnobacterium_maltaromaticum_A40_bc84__testmultiplegenomes.RAST.CDS.3134 or Carnobacterium_maltaromaticum_A40_bc84__testmultiplegenomes.RAST.CDS.1666 or Carnobacterium_maltaromaticum_A40_bc84__testmultiplegenomes.RAST.CDS.1668 or Carnobacterium_maltaromaticum_A40_bc84__testmultiplegenomes.RAST.CDS.3641.
- Citrate [extracellular space] + H+ [extracellular space] ⇌ H+ [cytosol] + Citrate [cytosol]. Transport of citrate extracellular (EC 2.A.1.6.-), encoded by Carnobacterium_maltaromaticum_A40_bc84__testmultiplegenomes.RAST.CDS.35 or Carnobacterium_maltaromaticum_A40_bc84__testmultiplegenomes.RAST.CDS.36.
- L-Aspartate [extracellular space] + H+ [extracellular space] ⇌ H+ [cytosol] + L-Aspartate [cytosol]. TRANS RXNBWI 115637cemaizeexpL ASPARTATE, encoded by unknown gene.
- ATP [cytosol] + H2O [cytosol] + L-Methionine [extracellular space] → ADP [cytosol] + Phosphate [cytosol] + H+ [cytosol] + L-Methionine [cytosol]. nonpolar amino acid transporting ATPase (EC 3.6.3.22), encoded by ((Carnobacterium_maltaromaticum_A40_bc84__testmultiplegenomes.RAST.CDS.1121 or Carnobacterium_maltaromaticum_A40_bc84__testmultiplegenomes.RAST.CDS.1120 or Carnobacterium_maltaromaticum_A40_bc84__testmultiplegenomes.RAST.CDS.3223) and (Carnobacterium_maltaromaticum_A40_bc84__testmultiplegenomes.RAST.CDS.209 or Carnobacterium_maltaromaticum_A40_bc84__testmultiplegenomes.RAST.CDS.1122 or Carnobacterium_maltaromaticum_A40_bc84__testmultiplegenomes.RAST.CDS.3224)) or (Carnobacterium_maltaromaticum_A40_bc84__testmultiplegenomes.RAST.CDS.3222 or Carnobacterium_maltaromaticum_A40_bc84__testmultiplegenomes.RAST.CDS.1119).
- H+ [extracellular space] + L-Methionine [extracellular space] ⇌ H+ [cytosol] + L-Methionine [cytosol]. TRANS RXNBWI 115637cemaizeexpMET, encoded by unknown gene.
- ATP [cytosol] + H2O [cytosol] + Biotin [extracellular space] → ADP [cytosol] + Phosphate [cytosol] + H+ [cytosol] + Biotin [cytosol]. Biotin ABC transporter, encoded by Carnobacterium_maltaromaticum_A40_bc84__testmultiplegenomes.RAST.CDS.3715.
- Biotin [extracellular space] + H+ [extracellular space] ⇌ H+ [cytosol] + Biotin [cytosol]. Biotin uptake, encoded by unknown gene.
- D-Glucose [extracellular space] + Phosphoenolpyruvate [cytosol] → Pyruvate [cytosol] + D-Glucose 6-phosphate [cytosol]. D glucose transport via PEP Pyr PTS, encoded by (Carnobacterium_maltaromaticum_A40_bc84__testmultiplegenomes.RAST.CDS.2654 or Carnobacterium_maltaromaticum_A40_bc84__testmultiplegenomes.RAST.CDS.2653) or (Carnobacterium_maltaromaticum_A40_bc84__testmultiplegenomes.RAST.CDS.441 or Carnobacterium_maltaromaticum_A40_bc84__testmultiplegenomes.RAST.CDS.442) or (Carnobacterium_maltaromaticum_A40_bc84__testmultiplegenomes.RAST.CDS.870 or Carnobacterium_maltaromaticum_A40_bc84__testmultiplegenomes.RAST.CDS.280 or Carnobacterium_maltaromaticum_A40_bc84__testmultiplegenomes.RAST.CDS.281 or Carnobacterium_maltaromaticum_A40_bc84__testmultiplegenomes.RAST.CDS.89 or Carnobacterium_maltaromaticum_A40_bc84__testmultiplegenomes.RAST.CDS.3506) or Carnobacterium_maltaromaticum_A40_bc84__testmultiplegenomes.RAST.CDS.2655 or (Carnobacterium_maltaromaticum_A40_bc84__testmultiplegenomes.RAST.CDS.442 or Carnobacterium_maltaromaticum_A40_bc84__testmultiplegenomes.RAST.CDS.441).
- Folate [extracellular space] + H+ [extracellular space] ⇌ H+ [cytosol] + Folate [cytosol]. folate transport via proton simport, encoded by unknown gene.
- H+ [extracellular space] + L-Histidine [extracellular space] ⇌ H+ [cytosol] + L-Histidine [cytosol]. TRANS RXNBWI 115637cemaizeexpHIS, encoded by unknown gene.
- H+ [extracellular space] + L-Threonine [extracellular space] ⇌ H+ [cytosol] + L-Threonine [cytosol]. TRANS RXNBWI 115637cemaizeexpTHR, encoded by unknown gene.
- H+ [extracellular space] + L-Tyrosine [extracellular space] ⇌ H+ [cytosol] + L-Tyrosine [cytosol]. TRANS RXNBWI 115637cemaizeexpTYR (EC 2.A.3.1.-), encoded by unknown gene.
- L-Arginine [extracellular space] + H+ [extracellular space] ⇌ H+ [cytosol] + L-Arginine [cytosol]. TRANS RXNBWI 115637cemaizeexpARG, encoded by unknown gene.
- L-Arginine [extracellular space] + Ornithine [cytosol] ⇌ Ornithine [extracellular space] + L-Arginine [cytosol]. arginineornithine antiporter periplasm, encoded by Carnobacterium_maltaromaticum_A40_bc84__testmultiplegenomes.RAST.CDS.327 or Carnobacterium_maltaromaticum_A40_bc84__testmultiplegenomes.RAST.CDS.328 or Carnobacterium_maltaromaticum_A40_bc84__testmultiplegenomes.RAST.CDS.1112.
- H+ [extracellular space] + L-Lysine [cytosol] ⇌ H+ [cytosol] + L-Lysine [extracellular space]. L lysine transport out via proton antiport reversible, encoded by unknown gene.
- H+ [extracellular space] + L-Phenylalanine [extracellular space] ⇌ H+ [cytosol] + L-Phenylalanine [cytosol]. TRANS RXNBWI 115637cemaizeexpPHE (EC 2.A.3.1.-), encoded by unknown gene.
- H+ [extracellular space] + L-Serine [extracellular space] ⇌ H+ [cytosol] + L-Serine [cytosol]. TRANS RXNBWI 115637cemaizeexpSER (EC 2.A.42.-.-), encoded by unknown gene.
- H+ [extracellular space] + pnto_R [extracellular space] ⇌ H+ [cytosol] + pnto_R [cytosol]. Pantothenate reversible transport via proton symport, encoded by unknown gene.
- Nicotinate [extracellular space] ⇌ Nicotinate [cytosol]. Nicotinate transport Plasma membrane, encoded by unknown gene.
- H2O [extracellular space] ⇌ H2O [cytosol]. TRANS RXNBWI 115401cemaizeexpOH, encoded by Carnobacterium_maltaromaticum_A40_bc84__testmultiplegenomes.RAST.CDS.452.
- Ammonium [extracellular space] ⇌ Ammonium [cytosol]. TRANS RXN 173ce, encoded by Carnobacterium_maltaromaticum_A40_bc84__testmultiplegenomes.RAST.CDS.2604.
- CO2 [extracellular space] ⇌ CO2 [cytosol]. CO2 transporter via diffusion, encoded by unknown gene.
- O2 [extracellular space] → O2 [cytosol]. TRANS RXNAVI 26568ce, encoded by unknown gene.
- L-Alanine [extracellular space] + H+ [extracellular space] ⇌ H+ [cytosol] + L-Alanine [cytosol]. TRANS RXNBWI 115637cemaizeexpL ALPHA ALANINE, encoded by unknown gene.
- D Arabinose [extracellular space] → D Arabinose [cytosol]. Transport of arabinose low affinity extracellular, encoded by unknown gene.
- ATP [cytosol] + H2O [cytosol] + ARSENOBETAINE C5H11AsO2 [extracellular space] → ADP [cytosol] + Phosphate [cytosol] + H+ [cytosol] + ARSENOBETAINE C5H11AsO2 [cytosol]. arsenobetaine transport in via ABC system, encoded by (Carnobacterium_maltaromaticum_A40_bc84__testmultiplegenomes.RAST.CDS.1179 or Carnobacterium_maltaromaticum_A40_bc84__testmultiplegenomes.RAST.CDS.1180 or Carnobacterium_maltaromaticum_A40_bc84__testmultiplegenomes.RAST.CDS.1633) and (Carnobacterium_maltaromaticum_A40_bc84__testmultiplegenomes.RAST.CDS.1178 or Carnobacterium_maltaromaticum_A40_bc84__testmultiplegenomes.RAST.CDS.1630 or Carnobacterium_maltaromaticum_A40_bc84__testmultiplegenomes.RAST.CDS.1631) and (Carnobacterium_maltaromaticum_A40_bc84__testmultiplegenomes.RAST.CDS.1632 or Carnobacterium_maltaromaticum_A40_bc84__testmultiplegenomes.RAST.CDS.1178).
- L-Asparagine [extracellular space] + H+ [extracellular space] ⇌ H+ [cytosol] + L-Asparagine [cytosol]. TRANS RXNBWI 115637cemaizeexpASN, encoded by unknown gene.
- H+ [cytosol] + Calcium [extracellular space] → H+ [extracellular space] + Calcium [cytosol]. calcium transport inout via proton antiporter (EC 2.A.19.-.-), encoded by unknown gene.
- ATP [cytosol] + H2O [cytosol] + Cadmium [cytosol] → ADP [cytosol] + Phosphate [cytosol] + H+ [cytosol] + Cadmium [extracellular space]. Cadmium translocating P type ATPase (EC 3.6.3.3, 3.6.3.46, 3.A.3.-.-), encoded by Carnobacterium_maltaromaticum_A40_bc84__testmultiplegenomes.RAST.CDS.4068 or Carnobacterium_maltaromaticum_A40_bc84__testmultiplegenomes.RAST.CDS.3614 or Carnobacterium_maltaromaticum_A40_bc84__testmultiplegenomes.RAST.CDS.825 or Carnobacterium_maltaromaticum_A40_bc84__testmultiplegenomes.RAST.CDS.1642 or Carnobacterium_maltaromaticum_A40_bc84__testmultiplegenomes.RAST.CDS.808 or Carnobacterium_maltaromaticum_A40_bc84__testmultiplegenomes.RAST.CDS.1643 or Carnobacterium_maltaromaticum_A40_bc84__testmultiplegenomes.RAST.CDS.1641 or Carnobacterium_maltaromaticum_A40_bc84__testmultiplegenomes.RAST.CDS.2757.
- Ethanolamine [extracellular space] + H+ [extracellular space] ⇌ H+ [cytosol] + Ethanolamine [cytosol]. ethanolamine transport inout via proton symport (EC 2.A.3.5.-), encoded by Carnobacterium_maltaromaticum_A40_bc84__testmultiplegenomes.RAST.CDS.537.
- D-Gluconate [extracellular space] + H+ [extracellular space] ⇌ H+ [cytosol] + D-Gluconate [cytosol]. D gluconate transport via proton symport reversible, encoded by Carnobacterium_maltaromaticum_A40_bc84__testmultiplegenomes.RAST.CDS.689 or Carnobacterium_maltaromaticum_A40_bc84__testmultiplegenomes.RAST.CDS.688.
- Glycine [extracellular space] + H+ [extracellular space] ⇌ H+ [cytosol] + Glycine [cytosol]. TRANS RXNBWI 115637cemaizeexpGLY (EC 2.A.3.1.-), encoded by unknown gene.
- H+ [extracellular space] + L-Malate [extracellular space] ⇌ H+ [cytosol] + L-Malate [cytosol]. Maltose permease MAL31 (EC 2.A.56.-.-), encoded by Carnobacterium_maltaromaticum_A40_bc84__testmultiplegenomes.RAST.CDS.35 or Carnobacterium_maltaromaticum_A40_bc84__testmultiplegenomes.RAST.CDS.36.
- ATP [cytosol] + H2O [cytosol] + L-Methionine Sulfoxide [extracellular space] → ADP [cytosol] + Phosphate [cytosol] + H+ [cytosol] + L-Methionine Sulfoxide [cytosol]. L methionine S oxide transport via ABC system, encoded by (Carnobacterium_maltaromaticum_A40_bc84__testmultiplegenomes.RAST.CDS.3223 or Carnobacterium_maltaromaticum_A40_bc84__testmultiplegenomes.RAST.CDS.1121 or Carnobacterium_maltaromaticum_A40_bc84__testmultiplegenomes.RAST.CDS.1120) and (Carnobacterium_maltaromaticum_A40_bc84__testmultiplegenomes.RAST.CDS.209 or Carnobacterium_maltaromaticum_A40_bc84__testmultiplegenomes.RAST.CDS.3224 or Carnobacterium_maltaromaticum_A40_bc84__testmultiplegenomes.RAST.CDS.1122).
- ATP [cytosol] + H2O [cytosol] + L-methionine-R-sulfoxide [extracellular space] → ADP [cytosol] + Phosphate [cytosol] + H+ [cytosol] + L-methionine-R-sulfoxide [cytosol]. L methionine R oxide transport via ABC system, encoded by (Carnobacterium_maltaromaticum_A40_bc84__testmultiplegenomes.RAST.CDS.1122 or Carnobacterium_maltaromaticum_A40_bc84__testmultiplegenomes.RAST.CDS.3224 or Carnobacterium_maltaromaticum_A40_bc84__testmultiplegenomes.RAST.CDS.209) and (Carnobacterium_maltaromaticum_A40_bc84__testmultiplegenomes.RAST.CDS.3223 or Carnobacterium_maltaromaticum_A40_bc84__testmultiplegenomes.RAST.CDS.1120 or Carnobacterium_maltaromaticum_A40_bc84__testmultiplegenomes.RAST.CDS.1121).
- H+ [extracellular space] + Manganese [extracellular space] → H+ [cytosol] + Manganese [cytosol]. manganese transport in via proton symport (EC 2.A.55.-.-), encoded by Carnobacterium_maltaromaticum_A40_bc84__testmultiplegenomes.RAST.CDS.1897.
- H+ [extracellular space] + L-Proline [extracellular space] ⇌ H+ [cytosol] + L-Proline [cytosol]. TRANS RXNBWI 115637cemaizeexpPRO, encoded by unknown gene.
- H+ [extracellular space] + Riboflavin [extracellular space] ⇌ H+ [cytosol] + Riboflavin [cytosol]. riboflavin transport in via proton symport, encoded by Carnobacterium_maltaromaticum_A40_bc84__testmultiplegenomes.RAST.CDS.1761.
- H+ [extracellular space] + Sulfate [extracellular space] ⇌ H+ [cytosol] + Sulfate [cytosol]. sulfate transport in via proton symport (EC 2.A.53.-.-), encoded by Carnobacterium_maltaromaticum_A40_bc84__testmultiplegenomes.RAST.CDS.1882.
- H+ [extracellular space] + L-Tryptophan [extracellular space] ⇌ H+ [cytosol] + L-Tryptophan [cytosol]. TRANS RXNBWI 115637cemaizeexpTRP (EC 2.A.3.1.-), encoded by unknown gene.
- Urea [extracellular space] ⇌ Urea [cytosol]. TRANS RXN4LZ 7041ce, encoded by Carnobacterium_maltaromaticum_A40_bc84__testmultiplegenomes.RAST.CDS.1099.
- Allantoin [extracellular space] + H+ [extracellular space] ⇌ H+ [cytosol] + Allantoin [cytosol]. allantoin transport in via proton symport, encoded by Carnobacterium_maltaromaticum_A40_bc84__testmultiplegenomes.RAST.CDS.230 or Carnobacterium_maltaromaticum_A40_bc84__testmultiplegenomes.RAST.CDS.228 or Carnobacterium_maltaromaticum_A40_bc84__testmultiplegenomes.RAST.CDS.229.
- 1,2-Diacyl-sn-glycerol (dioctadecanoyl, n-C18:0) [extracellular space] → 1,2-Diacyl-sn-glycerol (dioctadecanoyl, n-C18:0) [cytosol]. 1 2 diacylglycerol transport via flipping periplasm to cytoplasm n C18 0, encoded by unknown gene.
- ATP [cytosol] + H2O [cytosol] + Cob(I)alamin [extracellular space] ⇌ ADP [cytosol] + Phosphate [cytosol] + H+ [cytosol] + Cob(I)alamin [cytosol]. ABC 5 RXNcp (EC 3.6.3.33), encoded by unknown gene.
- H+ [cytosol] + 2 Chloride [extracellular space] → H+ [extracellular space] + 2 Chloride [cytosol]. Chlorideproton antiport, encoded by unknown gene.
- Co2+ [cytosol] ⇌ Co2+ [extracellular space]. cobalt Co plus 2 transport via diffusion extracellular to periplasm, encoded by Carnobacterium_maltaromaticum_A40_bc84__testmultiplegenomes.RAST.CDS.2433 or Carnobacterium_maltaromaticum_A40_bc84__testmultiplegenomes.RAST.CDS.128 or Carnobacterium_maltaromaticum_A40_bc84__testmultiplegenomes.RAST.CDS.3860 or Carnobacterium_maltaromaticum_A40_bc84__testmultiplegenomes.RAST.CDS.2432 or Carnobacterium_maltaromaticum_A40_bc84__testmultiplegenomes.RAST.CDS.3859.
- Ethanol [cytosol] → Ethanol [extracellular space]. ethanol transport via diffusion extracellular to periplasm, encoded by unknown gene.
- Fe2+ [cytosol] ⇌ Fe2+ [extracellular space]. iron II transport via diffusion extracellular to periplasm, encoded by Carnobacterium_maltaromaticum_A40_bc84__testmultiplegenomes.RAST.CDS.2298 or Carnobacterium_maltaromaticum_A40_bc84__testmultiplegenomes.RAST.CDS.2299.
- Hydrogen [cytosol] ⇌ Hydrogen [extracellular space]. hydrogen transport via diffusion extracellular to periplasm, encoded by unknown gene.
- ATP [cytosol] + H2O [cytosol] + Mercury charged 2 [cytosol] → ADP [cytosol] + Phosphate [cytosol] + H+ [cytosol] + Mercury charged 2 [extracellular space]. Mercury Hg plus 2 ABC transporter periplasm, encoded by Carnobacterium_maltaromaticum_A40_bc84__testmultiplegenomes.RAST.CDS.2757 or Carnobacterium_maltaromaticum_A40_bc84__testmultiplegenomes.RAST.CDS.1642 or Carnobacterium_maltaromaticum_A40_bc84__testmultiplegenomes.RAST.CDS.808 or Carnobacterium_maltaromaticum_A40_bc84__testmultiplegenomes.RAST.CDS.1643 or Carnobacterium_maltaromaticum_A40_bc84__testmultiplegenomes.RAST.CDS.1641 or Carnobacterium_maltaromaticum_A40_bc84__testmultiplegenomes.RAST.CDS.825 or Carnobacterium_maltaromaticum_A40_bc84__testmultiplegenomes.RAST.CDS.4068 or Carnobacterium_maltaromaticum_A40_bc84__testmultiplegenomes.RAST.CDS.3614.
- 2 H+ [cytosol] + Hydrogen [cytosol] + Ubiquinone-8 [cytosol] → 2 H+ [extracellular space] + Ubiquinol-8 [cytosol]. hydrogenase ubiquinone 8 2 protons periplasm (EC 1.18.99.1), encoded by Carnobacterium_maltaromaticum_A40_bc84__testmultiplegenomes.RAST.CDS.1050.
- H+ [extracellular space] + Thiamin [extracellular space] ⇌ H+ [cytosol] + Thiamin [cytosol]. Thiamine transporter, encoded by unknown gene.
- L-Cysteine [extracellular space] + H+ [extracellular space] ⇌ H+ [cytosol] + L-Cysteine [cytosol]. TRANS RXNBWI 115637cemaizeexpCYS, encoded by unknown gene.
- S-Adenosyl-L-methionine [extracellular space] + H+ [extracellular space] ⇌ H+ [cytosol] + S-Adenosyl-L-methionine [cytosol]. S adenosylmethionine permease SAM3, encoded by unknown gene.
- 5-Amino-4-oxopentanoate [extracellular space] + H+ [extracellular space] → H+ [cytosol] + 5-Amino-4-oxopentanoate [cytosol]. GABA specific permease, encoded by unknown gene.
- 2.8 H+ [extracellular space] + NAD+ [cytosol] + 2-Demethylmenaquinol 8 [cytosol] → 3.8 H+ [cytosol] + NADH [cytosol] + 2-Demethylmenaquinone 8 [cytosol]. NADH dehydrogenase demethylmenaquinone 8 28 protons (EC 1.6.5.3), encoded by unknown gene.
- H+ [extracellular space] + Tetradecanoate (n-C14:0) [extracellular space] → H+ [cytosol] + Tetradecanoate (n-C14:0) [cytosol]. Tetradecanoate transport via proton symport, encoded by unknown gene.
- ATP [cytosol] + H2O [cytosol] + Pb [cytosol] → ADP [cytosol] + Phosphate [cytosol] + H+ [cytosol] + Pb [extracellular space]. Lead Pb plus 2 ABC transporter, encoded by Carnobacterium_maltaromaticum_A40_bc84__testmultiplegenomes.RAST.CDS.4068 or Carnobacterium_maltaromaticum_A40_bc84__testmultiplegenomes.RAST.CDS.3614 or Carnobacterium_maltaromaticum_A40_bc84__testmultiplegenomes.RAST.CDS.825 or Carnobacterium_maltaromaticum_A40_bc84__testmultiplegenomes.RAST.CDS.1643 or Carnobacterium_maltaromaticum_A40_bc84__testmultiplegenomes.RAST.CDS.1641 or Carnobacterium_maltaromaticum_A40_bc84__testmultiplegenomes.RAST.CDS.808 or Carnobacterium_maltaromaticum_A40_bc84__testmultiplegenomes.RAST.CDS.1642 or Carnobacterium_maltaromaticum_A40_bc84__testmultiplegenomes.RAST.CDS.2757.
- Methane [extracellular space] ⇌ Methane [cytosol]. Methane Transport, encoded by unknown gene.
- Methanol [extracellular space] ⇌ Methanol [cytosol]. Methanol diffusion, encoded by unknown gene.
- Pyridoxal [extracellular space] ⇌ Pyridoxal [cytosol]. Pyridoxal transport, encoded by unknown gene.
- ATP [cytosol] + H2O [cytosol] + glycys [extracellular space] → ADP [cytosol] + Phosphate [cytosol] + H+ [cytosol] + glycys [cytosol]. Gly Cys ABC transporters (EC 3.A.1.5.-), encoded by Carnobacterium_maltaromaticum_A40_bc84__testmultiplegenomes.RAST.CDS.2621 or Carnobacterium_maltaromaticum_A40_bc84__testmultiplegenomes.RAST.CDS.2620.
- S-Ribosyl-L-homocysteine [cytosol] → S-Ribosyl-L-homocysteine [extracellular space]. S Adenosyl L homocysteine transporter, encoded by unknown gene.
- ATP [cytosol] + H2O [cytosol] + Sucrose [extracellular space] → ADP [cytosol] + Phosphate [cytosol] + H+ [cytosol] + Sucrose [cytosol]. ATP phosphohydrolase disaccharide importing (EC 3.6.3.18), encoded by Carnobacterium_maltaromaticum_A40_bc84__testmultiplegenomes.RAST.CDS.4112 or Carnobacterium_maltaromaticum_A40_bc84__testmultiplegenomes.RAST.CDS.4113 or (Carnobacterium_maltaromaticum_A40_bc84__testmultiplegenomes.RAST.CDS.4110 or Carnobacterium_maltaromaticum_A40_bc84__testmultiplegenomes.RAST.CDS.4111).
- ATP [cytosol] + H2O [cytosol] + Spermidine [extracellular space] → ADP [cytosol] + Phosphate [cytosol] + H+ [cytosol] + Spermidine [cytosol]. spermidine transport via ABC system (EC 3.6.3.31), encoded by (Carnobacterium_maltaromaticum_A40_bc84__testmultiplegenomes.RAST.CDS.4015 or Carnobacterium_maltaromaticum_A40_bc84__testmultiplegenomes.RAST.CDS.468 or Carnobacterium_maltaromaticum_A40_bc84__testmultiplegenomes.RAST.CDS.4014) or (Carnobacterium_maltaromaticum_A40_bc84__testmultiplegenomes.RAST.CDS.4011 or Carnobacterium_maltaromaticum_A40_bc84__testmultiplegenomes.RAST.CDS.4012 or Carnobacterium_maltaromaticum_A40_bc84__testmultiplegenomes.RAST.CDS.469) or (Carnobacterium_maltaromaticum_A40_bc84__testmultiplegenomes.RAST.CDS.4013 or Carnobacterium_maltaromaticum_A40_bc84__testmultiplegenomes.RAST.CDS.466) or (Carnobacterium_maltaromaticum_A40_bc84__testmultiplegenomes.RAST.CDS.467 or Carnobacterium_maltaromaticum_A40_bc84__testmultiplegenomes.RAST.CDS.4016).
- H+ [extracellular space] + Spermidine [cytosol] ⇌ H+ [cytosol] + Spermidine [extracellular space]. spermidine transport in via proton antiport, encoded by unknown gene.
- Potassium [cytosol] → Potassium [extracellular space]. TRANS RXN 187ce (EC 1.A.1.-.-), encoded by Carnobacterium_maltaromaticum_A40_bc84__testmultiplegenomes.RAST.CDS.2487.
- H+ [extracellular space] + Potassium [extracellular space] ⇌ H+ [cytosol] + Potassium [cytosol]. TRANS RXN 3ce (EC 2.A.37.-.-), encoded by Carnobacterium_maltaromaticum_A40_bc84__testmultiplegenomes.RAST.CDS.3378.
- ATP [cytosol] + H2O [cytosol] + Potassium [extracellular space] → ADP [cytosol] + Phosphate [cytosol] + H+ [cytosol] + Potassium [cytosol]. K plus importing ATPase (EC 3.6.3.10, 3.6.3.12, 7.2.2.d), encoded by Carnobacterium_maltaromaticum_A40_bc84__testmultiplegenomes.RAST.CDS.798 or Carnobacterium_maltaromaticum_A40_bc84__testmultiplegenomes.RAST.CDS.799 or Carnobacterium_maltaromaticum_A40_bc84__testmultiplegenomes.RAST.CDS.796.
- H+ [cytosol] + L-Glutamate [cytosol] → L-Glutamate [extracellular space] + H+ [extracellular space]. TRANS RXNBWI 115637cemaizeexpGLT, encoded by unknown gene.
- L-Glutamate [extracellular space] + Sodium [extracellular space] ⇌ L-Glutamate [cytosol] + Sodium [cytosol]. Na plus glutamate symport, encoded by Carnobacterium_maltaromaticum_A40_bc84__testmultiplegenomes.RAST.CDS.1012 or Carnobacterium_maltaromaticum_A40_bc84__testmultiplegenomes.RAST.CDS.1233 or Carnobacterium_maltaromaticum_A40_bc84__testmultiplegenomes.RAST.CDS.1013.
- L-Glutamate [extracellular space] + 4-Aminobutanoate [cytosol] ⇌ 4-Aminobutanoate [extracellular space] + L-Glutamate [cytosol]. TRANS RXN 261cp, encoded by Carnobacterium_maltaromaticum_A40_bc84__testmultiplegenomes.RAST.CDS.419 or Carnobacterium_maltaromaticum_A40_bc84__testmultiplegenomes.RAST.CDS.4148 or Carnobacterium_maltaromaticum_A40_bc84__testmultiplegenomes.RAST.CDS.420.
- ATP [cytosol] + H2O [cytosol] + Copper [cytosol] → ADP [cytosol] + Phosphate [cytosol] + H+ [cytosol] + Copper [extracellular space]. Copper transporting ATPase (EC 3.6.3.-, 3.6.3.4, 3.A.3.-.-), encoded by Carnobacterium_maltaromaticum_A40_bc84__testmultiplegenomes.RAST.CDS.1643 or Carnobacterium_maltaromaticum_A40_bc84__testmultiplegenomes.RAST.CDS.1641 or Carnobacterium_maltaromaticum_A40_bc84__testmultiplegenomes.RAST.CDS.808 or Carnobacterium_maltaromaticum_A40_bc84__testmultiplegenomes.RAST.CDS.1642 or Carnobacterium_maltaromaticum_A40_bc84__testmultiplegenomes.RAST.CDS.2757 or Carnobacterium_maltaromaticum_A40_bc84__testmultiplegenomes.RAST.CDS.4068 or Carnobacterium_maltaromaticum_A40_bc84__testmultiplegenomes.RAST.CDS.3614 or Carnobacterium_maltaromaticum_A40_bc84__testmultiplegenomes.RAST.CDS.825.
- ATP [cytosol] + H2O [cytosol] + Copper [extracellular space] → ADP [cytosol] + Phosphate [cytosol] + H+ [cytosol] + Copper [cytosol]. Copper transport via ABC system, encoded by Carnobacterium_maltaromaticum_A40_bc84__testmultiplegenomes.RAST.CDS.1642 or Carnobacterium_maltaromaticum_A40_bc84__testmultiplegenomes.RAST.CDS.808 or Carnobacterium_maltaromaticum_A40_bc84__testmultiplegenomes.RAST.CDS.1641 or Carnobacterium_maltaromaticum_A40_bc84__testmultiplegenomes.RAST.CDS.1643 or Carnobacterium_maltaromaticum_A40_bc84__testmultiplegenomes.RAST.CDS.2757 or Carnobacterium_maltaromaticum_A40_bc84__testmultiplegenomes.RAST.CDS.4068 or Carnobacterium_maltaromaticum_A40_bc84__testmultiplegenomes.RAST.CDS.3614 or Carnobacterium_maltaromaticum_A40_bc84__testmultiplegenomes.RAST.CDS.825.
- Formate [extracellular space] + H+ [extracellular space] ⇌ H+ [cytosol] + Formate [cytosol]. formate transport in via proton symport, encoded by Carnobacterium_maltaromaticum_A40_bc84__testmultiplegenomes.RAST.CDS.3297.
- Oxalate [extracellular space] + Formate [cytosol] ⇌ Formate [extracellular space] + Oxalate [cytosol]. TRANS RXN 213ce, encoded by Carnobacterium_maltaromaticum_A40_bc84__testmultiplegenomes.RAST.CDS.1017.
- Magnesium [cytosol] ⇌ Magnesium [extracellular space]. TRANS RXN 141ce (EC 1.A.35.-.-), encoded by Carnobacterium_maltaromaticum_A40_bc84__testmultiplegenomes.RAST.CDS.3859 or Carnobacterium_maltaromaticum_A40_bc84__testmultiplegenomes.RAST.CDS.2432 or Carnobacterium_maltaromaticum_A40_bc84__testmultiplegenomes.RAST.CDS.3860 or Carnobacterium_maltaromaticum_A40_bc84__testmultiplegenomes.RAST.CDS.128 or Carnobacterium_maltaromaticum_A40_bc84__testmultiplegenomes.RAST.CDS.2433.
- ATP [cytosol] + H2O [cytosol] + Magnesium [extracellular space] → ADP [cytosol] + Phosphate [cytosol] + H+ [cytosol] + Magnesium [cytosol]. Mg2 plus importing ATPase (EC 3.6.3.2, 7.2.2.m), encoded by unknown gene.

Subsystem: Transport